Glycosphingolipid biosynthesis-globo series in Homo sapiens
Subsystem of blankName (saracardoso/Metabolic_Models), a genome-scale metabolic model of Homo sapiens. It holds 10 reactions and 13 genes.

1. MAR00806, EC 2.4.1.79
   globotriaosylceramide + UDP-N-acetyl-D-galactosamine -> globoside + H+ + UDP  (lysosome)
   Genes: B3GALNT1 Closed in the default model.

2. MAR00801, EC 2.4.1.228
   LacCer pool + UDP-galactose -> globotriaosylceramide + H+ + UDP  (cytosol)
   Genes: A4GALT

3. MAR00803, EC 3.2.1.22
   globotriaosylceramide + H2O -> galactose + LacCer pool  (cytosol)
   Genes: GLA

4. MAR00805, EC 2.4.1.79
   globotriaosylceramide + UDP-N-acetyl-D-galactosamine -> globoside + H+ + UDP  (cytosol)
   Genes: B3GALNT1 Closed in the default model.

5. MAR00807, EC 3.2.1.52
   globoside + H2O -> globotriaosylceramide + N-acetylgalactosamine  (cytosol)
   Genes: HEXB or HEXD or HEXA

6. MAR00809, EC 2.4.1.-
   globoside + UDP-galactose -> galactosylgloboside + H+ + UDP  (cytosol)
   Genes: B3GALT5 Closed in the default model.

7. MAR00812, EC 2.4.99.4
   CMP-N-acetylneuraminate + galactosylgloboside -> CMP + monosialylgalactosylgloboside  (cytosol)
   Genes: ST3GAL1 or ST3GAL4 or ST3GAL2 Closed in the default model.

8. MAR00814, EC 2.4.99.8
   monosialylgalactosylgloboside + UDP-N-acetyl-D-galactosamine -> H+ + UDP + V3(NeuAc)2-Gb5Cer  (cytosol)
   Genes: ST8SIA1 Closed in the default model.

9. MAR00810, EC 2.4.1.88
   globoside + UDP-N-acetyl-D-galactosamine -> H+ + IV3GalNAca-Gb4Cer + UDP  (cytosol)
   Genes: GBGT1 Closed in the default model.

10. MAR00811, EC 3.2.1.49
   H2O + IV3GalNAca-Gb4Cer -> globoside + N-acetylgalactosamine  (cytosol)
   Genes: NAGA Closed in the default model.

Genes: A4GALT, GLA, B3GALNT1, HEXB, HEXD, HEXA, B3GALT5, GBGT1, NAGA, ST3GAL1, ST3GAL4, ST3GAL2, ST8SIA1